Pyruvate metabolism in an organism or community that the file does not name
Subsystem of SRR9275276.asm1 (Gibbons-Lab/2021_microbiome_course_data), a genome-scale metabolic model of an organism or community that the file does not name. It holds 17 reactions and 20 genes.
The model file names no subsystems; reactions are grouped by the subsystem or pathway that their identifiers have in BiGG, VMH, KEGG or MetaCyc, so a group may be only a fragment of its pathway.

1. AADb
   Acetate + ATP <-> Acetyl-adenylate + Diphosphate  (cytosol)
   Genes: k141_20_62

2. AADa
   Acetyl-adenylate + CoA <-> Acetyl-CoA + AMP  (cytosol)
   Genes: k141_20_62

3. Acetaldehyde dehydrogenase (acetylating), EC 1.2.1.10
   Acetaldehyde + CoA + NAD+ <-> Acetyl-CoA + H+ + NADH  (cytosol)
   Genes: k141_20_49 or k141_89_94
   Rhea 23288, 23289; KEGG R00228; MetaNetX MNXR95210

4. Phosphotransacetylase, EC 2.3.1.8
   Acetyl-CoA + Phosphate <-> Acetyl phosphate + CoA  (cytosol)
   Genes: k141_15_8 or k141_33_23
   Rhea 19521, 19522; KEGG R00230; MetaNetX MNXR103319

5. Acetate kinase, EC 2.7.2.1, 2.7.2.15
   Acetate + ATP <-> Acetyl phosphate + ADP  (cytosol)
   Genes: k141_15_7 or k141_78_62
   Rhea 11352, 11353; KEGG R00315; MetaNetX MNXR95269

6. Succinyl-CoA:acetate CoA transferase, EC 2.8.3.18
   Acetate + Succinyl-CoA <-> Acetyl-CoA + Succinate  (cytosol)
   Genes: k141_13_22
   Rhea 35711, 35712; KEGG R10343; MetaNetX MNXR104636

7. Acetyl-CoA synthetase, EC 6.2.1.1
   Acetate + ATP + CoA -> Acetyl-CoA + AMP + Diphosphate  (cytosol)
   Genes: k141_20_62
   Rhea 23176, 23177; KEGG R00235; MetaNetX MNXR95413

8. Aldose reductase (acetol)
   Acetol cytosol + H+ + NADPH -> (S)-Propane-1,2-diol + NADP+  (cytosol)
   Genes: k141_57_28
   MetaNetX MNXR95789

9. D-Lactaldehyde NAD+ oxidoreductase (glutathione-formylating)
   Reduced glutathione + D-Lactaldehyde + NAD+ <-> H+ + (R)-S-Lactoylglutathione + NADH  (cytosol)
   KEGG R03082; MetaNetX MNXR101009

10. D-lactate dehydrogenase, EC 1.1.1.28
   D-Lactate + NAD+ <-> H+ + NADH + Pyruvate  (cytosol)
   Genes: k141_28_41
   Rhea 16369, 16370; KEGG R00704; MetaNetX MNXR101037

11. Pyruvate formate lyase, EC 2.3.1.54
   CoA + Pyruvate -> Acetyl-CoA + Formate  (cytosol)
   Genes: k141_88_3 or k141_88_4 or (k141_88_3 and k141_88_4)
   Rhea 11844, 11845; KEGG R00212; MetaNetX MNXR102514

12. Pyruvate flavodoxin oxidoreductase, EC 1.2.7.-, 1.2.7.1
   CoA + Flavodoxin (oxidized) - obsolete + H+ + Pyruvate -> Acetyl-CoA + CO2 + Flavodoxin (reduced) - obsolete  (cytosol)
   Genes: k141_89_313
   KEGG R10866; MetaNetX MNXR102515

13. Sodium transport out via ABC system, EC 3.6.3.15, 3.6.3.7
   ATP [cytosol] + H2O [cytosol] + Sodium [cytosol] -> ADP [cytosol] + H+ [cytosol] + Sodium [extracellular space] + Phosphate [cytosol]
   Genes: k141_88_12 or (k141_78_198 and k141_78_199)
   Rhea 14633, 14634; MetaNetX MNXR101802

14. Oxaloacetate decarboxylase, EC 1.1.1.38, 1.1.1.40, 4.1.1.3
   H+ + Oxaloacetate -> CO2 + Pyruvate  (cytosol)
   Genes: k141_33_23 or k141_89_110 or (k141_89_109 and k141_89_110)
   Rhea 15641, 15642; KEGG R00217; MetaNetX MNXR102097

15. Oxaloacetate decarboxylase sodium pump
   H+ [cytosol] + 2 Sodium [cytosol] + Oxaloacetate [cytosol] -> CO2 [cytosol] + 2 Sodium [periplasm] + Pyruvate [cytosol]
   Genes: k141_85_36 and k141_89_110
   MetaNetX MNXR102098

16. Alcohol dehydrogenase  reverse rxn  acetaldehyde   ethanol, EC 1.1.1.1, 1.1.1.71
   Acetaldehyde + H+ + NADH <-> Ethanol + NAD+  (cytosol)
   Genes: k141_20_49 or k141_23_96
   Rhea 25290, 25291; KEGG R00754; MetaNetX MNXR95725

17. Alcohol dehydrogenase (ethanol), EC 1.1.1.1, 1.1.1.71
   Ethanol + NAD+ <-> Acetaldehyde + H+ + NADH  (cytosol)
   Genes: k141_20_49 or k141_23_96
   Rhea 25290, 25291; KEGG R00754; MetaNetX MNXR95725

Genes: k141_20_62, k141_20_49, k141_89_94, k141_15_7, k141_78_62, k141_23_96, k141_57_28, k141_28_41, k141_88_12, k141_78_198, k141_78_199, k141_33_23, k141_89_110, k141_89_109, k141_85_36, k141_88_3, k141_88_4, k141_89_313, k141_15_8, k141_13_22